Glycolysis / Gluconeogenesis in Arthrobacter sp. FB24
Subsystem of Arthrobacter_sp._FB24_SEED_model (yw595/SEED), a genome-scale metabolic model of Arthrobacter sp. FB24. It holds 20 reactions and 45 genes.
The model file names no subsystems; reactions are grouped by the subsystem or pathway that their identifiers have in BiGG, VMH, KEGG or MetaCyc, so a group may be only a fragment of its pathway.

reaction | equation | compartment | EC | gene rule | PMID
rxn00459: 2-Phospho-D-glycerate hydro-lyase | 2-Phospho-D-glycerate <=> H2O + Phosphoenolpyruvate | cytosol | 4.2.1.11 | peg.1495 | -
rxn00148: ATP:pyruvate O2-phosphotransferase | ATP + Pyruvate <=> ADP + Phosphoenolpyruvate | cytosol | 2.7.1.40 | peg.2056 | -
rxn03481: Arbutin 6-phosphate glucohydrolase | H2O + Arbutin-6P <=> Quinol + beta-D-Glucose 6-phosphate | cytosol | 3.2.1.86 | peg.2250 | -
rxn03482: Salicin 6-phosphate glucohydrolase | H2O + Salicin-6P <=> beta-D-Glucose 6-phosphate + Saligenin | cytosol | 3.2.1.86 | peg.2250 | -
rxn02380: beta-D-Glucose 6-phosphate ketol-isomerase | beta-D-Glucose 6-phosphate <=> D-fructose-6-phosphate | cytosol | 5.3.1.9 | peg.2461 | -
rxn01977: alpha-D-Glucose 6-phosphate ketol-isomerase | D-glucose-6-phosphate <=> beta-D-Glucose 6-phosphate | cytosol | 5.1.3.15 | peg.2461 | -
rxn00704: alpha-D-Glucose 1-phosphate 1,6-phosphomutase | Glucose-1-phosphate <=> D-glucose-6-phosphate | cytosol | 5.4.2.5 | peg.477 | -
rxn00543: Ethanol:NAD+ oxidoreductase | NAD + Ethanol <=> NADH + H+ + Acetaldehyde | cytosol | 1.1.1.1 | (peg.604) or (peg.691) or (peg.3013) or (peg.2294) or (peg.3482) or (peg.1675) | -
rxn00506: Acetaldehyde:NAD+ oxidoreductase | H2O + NAD + Acetaldehyde => NADH + Acetate + 2 H+ | cytosol | 1.2.1.5 | (peg.3926) or (peg.2734) or (peg.2253) or (peg.4328) or (peg.3483) or (peg.4015) or (peg.2217) | -
rxn00175: Acetate:CoA ligase (AMP-forming) | ATP + CoA + Acetate + H+ <=> PPi + AMP + Acetyl-CoA | cytosol | 6.2.1.1 | (peg.851) or (peg.782) or (peg.3787) or (peg.1886) or (peg.874) or (peg.2120) | -
rxn01871: acetyl-CoA:enzyme N6-(dihydrolipoyl)lysine S-acetyltransferase | Acetyl-CoA + Dihydrolipoamide <=> CoA + S-Acetyldihydrolipoamide | cytosol | 2.3.1.12 | (peg.848) or (peg.4460) or (peg.1738) | -
rxn02342: 2-(alpha-Hydroxyethyl)thiamine diphosphate:lipoamide | Lipoamide + 2-Hydroxyethyl-ThPP <=> TPP + S-Acetyldihydrolipoamide | cytosol | 1.2.4.1 | (peg.3826) or (peg.2837) or (peg.4462 and peg.849) or (peg.1737 and peg.4461 and peg.4462) | -
rxn00011: pyruvate:thiamin diphosphate acetaldehydetransferase | Pyruvate + TPP + H+ => CO2 + 2-Hydroxyethyl-ThPP | cytosol | 1.2.4.1 | (peg.2914 and peg.2915) or (peg.3826) or (peg.2837) or (peg.4462 and peg.849) or (peg.1737 and peg.4461 and peg.4462) | -
rxn01106: 2-Phospho-D-glycerate 2,3-phosphomutase | 2-Phospho-D-glycerate <=> 3-Phosphoglycerate | cytosol | 5.4.2.4 | peg.1065 | -
rxn01100: ATP:3-phospho-D-glycerate 1-phosphotransferase | ATP + H+ + 3-Phosphoglycerate <=> ADP + 1,3-Bisphospho-D-glycerate | cytosol | 2.7.2.3 | peg.2454 | -
rxn00781: D-Glyceraldehyde-3-phosphate:NAD+ oxidoreductase(phosphorylating) | NAD + Phosphate + Glyceraldehyde3-phosphate <=> NADH + 1,3-Bisphospho-D-glycerate | cytosol | 1.2.1.13 | peg.2453 | -
rxn00782: D-Glyceraldehyde-3-phosphate:NADP+ oxidoreductase(phosphorylating) | NADPH + 1,3-Bisphospho-D-glycerate => NADP + Phosphate + Glyceraldehyde3-phosphate | cytosol | 1.2.1.12 | peg.2811 | -
rxn00747: D-Glyceraldehyde-3-phosphate ketol-isomerase | Glyceraldehyde3-phosphate <=> Glycerone-phosphate | cytosol | 5.3.1.1 | (peg.1172) or (peg.1235) or (peg.2455) | -
rxn00499: (S)-Lactate:NAD+ oxidoreductase | NAD + L-Lactate <=> NADH + Pyruvate + H+ | cytosol | 1.1.1.27 | (peg.4410) or (peg.3747) | -
rxn00305: GTP:oxaloacetate carboxy-lyase (transphosphorylating) | Oxaloacetate + GTP + H+ => CO2 + GDP + Phosphoenolpyruvate | cytosol | 4.1.1.32 | peg.1015 | -